A KEGG organism pathway
Organism: Weissella tructae W-1 (Prokaryotes > Bacteria > Bacilli > Weissella)
Genes are placed on KEGG's reference pathway by orthology. The organism may not use every step.
Only part of this genome's gene assignments is listed here.

Reaction sequence 1 (genes listed for only part of it)
1) Chorismate <=> Isochorismate (R01717, EC 5.4.4.2). Catalysed by menaquinone-specific isochorismate synthase: KHQ32_05390.
2) Isochorismate => 2-Succinyl-5-enolpyruvyl-6-hydroxy-3-cyclohexene-1-carboxylate. Isochorismate + 2-Oxoglutarate <=> 2-Succinyl-5-enolpyruvyl-6-hydroxy-3-cyclohexene-1-carboxylate + CO2 (R08165, EC 2.2.1.9). Catalysed by 2-succinyl-5-enolpyruvyl-6-hydroxy-3-cyclohexene-1-carboxylate synthase: menD (KHQ32_05385).
3) 2-Succinyl-5-enolpyruvyl-6-hydroxy-3-cyclohexene-1-carboxylate => (1R,6R)-6-Hydroxy-2-succinylcyclohexa-2,4-diene-1-carboxylate. 2-Succinyl-5-enolpyruvyl-6-hydroxy-3-cyclohexene-1-carboxylate <=> (1R,6R)-6-Hydroxy-2-succinylcyclohexa-2,4-diene-1-carboxylate + Pyruvate (R08166, EC 4.2.99.20). Catalysed by 2-succinyl-6-hydroxy-2,4-cyclohexadiene-1-carboxylate synthase: menH (KHQ32_05380).
4) (1R,6R)-6-Hydroxy-2-succinylcyclohexa-2,4-diene-1-carboxylate => 2-Succinylbenzoate. 2-Succinylbenzoate + H2O <=> (1R,6R)-6-Hydroxy-2-succinylcyclohexa-2,4-diene-1-carboxylate (R04031, EC 4.2.1.113). Catalysed by o-succinylbenzoate synthase: KHQ32_05365.
5) 2-Succinylbenzoate => 2-Succinylbenzoyl-CoA. ATP + 2-Succinylbenzoate + CoA <=> AMP + Diphosphate + 2-Succinylbenzoyl-CoA (R04030, EC 6.2.1.26). Catalysed by o-succinylbenzoate---CoA ligase: menE (KHQ32_06670).
6) 2-Succinylbenzoyl-CoA <=> 1,4-Dihydroxy-2-naphthoyl-CoA. 2-Succinylbenzoyl-CoA <=> 1,4-Dihydroxy-2-naphthoyl-CoA + H2O (R07263, EC 4.1.3.36). Catalysed by naphthoate synthase: menB (KHQ32_06675).
7) 1,4-Dihydroxy-2-naphthoyl-CoA => 1,4-Dihydroxy-2-naphthoate. 1,4-Dihydroxy-2-naphthoyl-CoA + H2O <=> 1,4-Dihydroxy-2-naphthoate + CoA (R07262, EC 3.1.2.28). Catalysed by 1,4-dihydroxy-2-naphthoyl-CoA hydrolase: KHQ32_06680.
8) 1,4-Dihydroxy-2-naphthoate + all-trans-Polyprenyl diphosphate => Demethylmenaquinol. all-trans-Polyprenyl diphosphate + 1,4-Dihydroxy-2-naphthoate <=> Demethylmenaquinol + Diphosphate + CO2 (R10757, EC 2.5.1.74). Catalysed by 1,4-dihydroxy-2-naphthoate polyprenyltransferase: KHQ32_06860.
9) Demethylmenaquinol => Menaquinol. Reaction R09736.

The pathway described above: Ubiquinone and other terpenoid-quinone biosynthesis - Weissella tructae W-1
KEGG pathway wtr00130
Class: Metabolism > Metabolism of cofactors and vitamins
